One subsystem of AGORA2 Salmonella enterica subsp enterica serovar Agona str 14 E 05, a genome-scale metabolic model of Salmonella enterica subsp enterica serovar Agona str 14 E 05, version 2.01: 16 reactions and 21 genes.

1. ATP:2-deoxy-5-hydroxymethylcytidine-5-diphosphate phosphotransferase
   2-Deoxy-5-hydroxymethylcytidine-5-diphosphate + ATP <-> 2-Deoxy-5-hydroxymethylcytidine-5-triphosphate + ADP  (cytosol)
   Genes: WP_000963846.1

2. Cytosine Deaminase, EC 3.5.4.1
   cytosine + H2O + H+ -> Ammonium + uracil  (cytosol)
   Genes: WP_001180680.1 or SA14_RS14415

3. Pyrimidine-Nucleoside Phosphorylase (Uracil), EC 2.4.2.2, 2.4.2.3
   phosphate + Uridine <-> alpha-D-Ribose 1-phosphate + uracil  (cytosol)
   Genes: WP_001182428.1 or WP_000045169.1 or SA14_RS25610

4. dCTP aminohydrolase (dUMP-forming)
   dCTP + 2 H2O -> dUMP + Ammonium + Diphosphate  (cytosol)
   Genes: SA14_RS23300 or WP_000553527.1

5. 5-Nucleotidase (dUMP), EC 3.1.3.5, 3.1.3.89
   dUMP + H2O -> Deoxyuridine + phosphate  (cytosol)
   Genes: (SA14_RS15870 or SA14_RS20410 or SA14_RS25250) or SA14_RS09315

6. Dihydropyrimidinase (5, 6-Dihydrouracil), EC 3.5.2.2
   5,6-dihydrouracil + H2O -> N-carbamoyl-beta-alaninate + H+  (cytosol)
   Genes: SA14_RS17090

7. Dihydropyrimidinase (Dihydrothymine), EC 3.5.2.2
   5,6-dihydrothymine + H2O -> 3-Ureidoisobutyrate + H+  (cytosol)
   Genes: SA14_RS17090

8. DUTP Diphosphatase, EC 3.6.1.-, 3.6.1.23, 3.6.1.9
   dUTP + H2O -> dUMP + H+ + Diphosphate  (cytosol)
   Genes: (SA14_RS12650 or WP_000976078.1) or (WP_001747665.1 or WP_001281933.1 or SA14_RS13820)

9. 5-Methylcytosine aminohydrolase, EC 3.5.4.1
   5-Methylcytosine + H2O + H+ -> Ammonium + Thymine  (cytosol)
   Genes: SA14_RS14415 or WP_001180680.1

10. Thymidine Phosphorylase, EC 2.4.2.2, 2.4.2.4
   phosphate + Thymidine <-> 2-Deoxy-D-ribose 1-phosphate + Thymine  (cytosol)
   Genes: WP_000477840.1 or SA14_RS16185

11. 5-Nucleotidase (UMP), EC 3.1.3.5
   H2O + UMP -> phosphate + Uridine  (cytosol)
   Genes: SA14_RS15870 or SA14_RS20410 or SA14_RS25250

12. 5-Nucleotidase (dCMP), EC 3.1.3.5, 3.1.3.89
   dCMP + H2O -> Deoxycytidine + phosphate  (cytosol)
   Genes: SA14_RS15870 or SA14_RS20410 or SA14_RS25250

13. Deoxycytidine Deaminase, EC 3.5.4.5
   Deoxycytidine + H2O + H+ -> Deoxyuridine + Ammonium  (cytosol)
   Genes: (SA14_RS23300 or WP_000553527.1) or SA14_RS20175

14. 5-Nucleotidase (CMP), EC 3.1.3.5, 3.1.3.91
   CMP + H2O -> Cytidine + phosphate  (cytosol)
   Genes: SA14_RS15870 or SA14_RS25250 or SA14_RS20410

15. Cytidine Deaminase, EC 3.5.4.5
   Cytidine + H2O + H+ -> Ammonium + Uridine  (cytosol)
   Genes: (SA14_RS23300 or WP_000553527.1) or SA14_RS20175

16. 5-Nucleotidase (dTMP), EC 3.1.3.35, 3.1.3.5, 3.1.3.89
   dTMP + H2O -> phosphate + Thymidine  (cytosol)
   Genes: SA14_RS15870 or SA14_RS25250 or SA14_RS20410

Genes: WP_000963846.1, WP_001180680.1, SA14_RS14415, SA14_RS23300, WP_000553527.1, SA14_RS20175, SA14_RS17090, SA14_RS12650, WP_000976078.1, WP_001747665.1, WP_001281933.1, SA14_RS13820, SA14_RS15870, SA14_RS20410, SA14_RS25250, SA14_RS09315, WP_001182428.1, WP_000045169.1, SA14_RS25610, WP_000477840.1, SA14_RS16185

Subsystem: Pyrimidine catabolism